One subsystem of GCM_P1_P5 (itsamit/GCM), a genome-scale metabolic model of an organism or community that the file does not name: 4 reactions and 4 genes.
The model file names no subsystems; reactions are grouped by the subsystem or pathway that their identifiers have in BiGG, VMH, KEGG or MetaCyc, so a group may be only a fragment of its pathway.

- 5-FU + PRPP ⇌ 5-Fluorouridine monophosphate + PPi in the c0bsp. 5 fluorouridine monophosphate diphosphate phospho alpha D ribosyl transferase (EC 2.4.2.10), encoded by fig|6666666.1000596.peg.4452.
- 5'-Deoxy-5-fluorocytidine + H2O + H+ ⇌ Doxifluridine + NH3 in the c0bsp. 5'-deoxy-5-fluorocytidine aminohydrolase (EC 3.5.4.5), encoded by fig|6666666.1000596.peg.1841.
- 5-FU + PRPP ⇌ 5-Fluorouridine monophosphate + PPi in the c0ml. 5 fluorouridine monophosphate diphosphate phospho alpha D ribosyl transferase (EC 2.4.2.10), encoded by fig|6666666.1000594.peg.1411.
- 5'-Deoxy-5-fluorocytidine + H2O + H+ ⇌ Doxifluridine + NH3 in the c0ml. 5'-deoxy-5-fluorocytidine aminohydrolase (EC 3.5.4.5), encoded by fig|6666666.1000594.peg.406.

Subsystem: Drug metabolism - other enzymes